Pentose phosphate pathway in Sphingomonas sp. Leaf357
Subsystem of Sphingomonas_sp__Leaf357_SEED_model (roschlec/phdproject), a genome-scale metabolic model of Sphingomonas sp. Leaf357. It holds 11 reactions and 14 genes.
The model file names no subsystems; reactions are grouped by the subsystem or pathway that their identifiers have in BiGG, VMH, KEGG or MetaCyc, so a group may be only a fragment of its pathway.

1. ATP:2-dehydro-3-deoxy-D-gluconate 6-phosphotransferase, EC 2.7.1.178, 2.7.1.45
   ATP + 2-keto-3-deoxygluconate ⇌ ADP + H+ + 2-Keto-3-deoxy-6-phosphogluconate  (cytosol_0)
   Genes: fig|1736350.4.peg.2891

2. 2 dehydro 3 deoxy D gluconate 6 phosphate D glyceraldehyde 3 phosphate lyase, EC 4.1.2.-, 4.1.2.14
   2-Keto-3-deoxy-6-phosphogluconate ⇌ Pyruvate + Glyceraldehyde3-phosphate  (cytosol_0)
   Genes: fig|1736350.4.peg.2453 and fig|1736350.4.peg.2453

3. sedoheptulose 7 phosphate D glyceraldehyde 3 phosphate glyceronetransferase, EC 2.2.1.2
   Glyceraldehyde3-phosphate + Sedoheptulose7-phosphate ⇌ D-fructose-6-phosphate + D-Erythrose4-phosphate  (cytosol_0)
   Genes: fig|1736350.4.peg.3059

4. Sedoheptulose 7 phosphate D glyceraldehyde 3 phosphate glycolaldehyde transferase, EC 2.2.1.1
   Glyceraldehyde3-phosphate + Sedoheptulose7-phosphate ⇌ ribose-5-phosphate + D-Xylulose5-phosphate  (cytosol_0)
   Genes: fig|1736350.4.peg.3060

5. D ribose 5 phosphate aldose ketose isomerase, EC 5.3.1.6
   ribose-5-phosphate ⇌ D-Ribulose5-phosphate  (cytosol_0)
   Genes: fig|1736350.4.peg.3061 or fig|1736350.4.peg.679

6. D-Ribulose-5-phosphate 3-epimerase, EC 5.1.3.1
   D-Ribulose5-phosphate ⇌ D-Xylulose5-phosphate  (cytosol_0)
   Genes: fig|1736350.4.peg.401 or fig|1736350.4.peg.666

7. ATP D ribose 5 phosphate diphosphotransferase, EC 2.7.6.1
   ATP + ribose-5-phosphate ⇌ AMP + H+ + PRPP  (cytosol_0)
   Genes: fig|1736350.4.peg.495

8. beta-D-Glucose-6-phosphate:NADP+ 1-oxoreductase, EC 1.1.1.49
   NADP + beta-D-Glucose 6-phosphate ⇌ NADPH + H+ + 6-phospho-D-glucono-1-5-lactone  (cytosol_0)
   Genes: fig|1736350.4.peg.2448

9. 6-Phospho-D-glucono-1,5-lactone lactonohydrolase, EC 3.1.1.31
   H2O + 6-phospho-D-glucono-1-5-lactone → H+ + 6-Phospho-D-gluconate  (cytosol_0)
   Genes: fig|1736350.4.peg.2449 or fig|1736350.4.peg.2892

10. 6 Phospho D gluconate hydro lyase2 dehydro 3 deoxy 6 phospho D gluconate forming, EC 4.2.1.12
   6-Phospho-D-gluconate → H2O + 2-Keto-3-deoxy-6-phosphogluconate  (cytosol_0)
   Genes: fig|1736350.4.peg.2450

11. 6-Phospho-D-gluconate:NADP+ 2-oxidoreductase (decarboxylating), EC 1.1.1.351, 1.1.1.44
   NADP + 6-Phospho-D-gluconate → NADPH + CO2 + D-Ribulose5-phosphate  (cytosol_0)
   Genes: fig|1736350.4.peg.3058

Genes: fig|1736350.4.peg.2453, fig|1736350.4.peg.3061, fig|1736350.4.peg.679, fig|1736350.4.peg.2450, fig|1736350.4.peg.2891, fig|1736350.4.peg.401, fig|1736350.4.peg.666, fig|1736350.4.peg.2449, fig|1736350.4.peg.2892, fig|1736350.4.peg.3059, fig|1736350.4.peg.495, fig|1736350.4.peg.3058, fig|1736350.4.peg.3060, fig|1736350.4.peg.2448